Butanol Biosynthesis in Deinococcus radiodurans R1 = ATCC 13939 = DSM 20539
Subsystem of Deinococcus radiodurans R1 SEED model (ModelSEED/ProjectNotebooks), a genome-scale metabolic model of Deinococcus radiodurans R1 = ATCC 13939 = DSM 20539. It holds 3 reactions and 9 genes.

- NADP + (S)-3-Hydroxybutyryl-CoA <-> NADPH + H+ + Acetoacetyl-CoA in the cytosol. (S)-3-Hydroxybutanoyl-CoA:NADP+ oxidoreductase (EC 1.1.1.157), encoded by (peg.1251) or (peg.2957).
- (S)-3-Hydroxybutyryl-CoA <-> H2O + Crotonyl-CoA in the cytosol. (S)-3-Hydroxybutanoyl-CoA hydro-lyase (EC 4.2.1.17), encoded by (peg.1669) or (peg.2689) or (peg.299) or (peg.367).
- NADH + H+ + Crotonyl-CoA -> NAD + Butyryl-CoA in the cytosol. Butanoyl-CoA:(acceptor) 2,3-oxidoreductase (EC 1.3.1.44), encoded by (peg.1438) or (peg.1501) or (peg.1726).